AGORA2 Cutibacterium acnes HL050PA2: Alanine and aspartate metabolism
Organism: Cutibacterium acnes HL050PA2
11 reactions and 13 genes.

reaction | equation | compartment | EC | gene rule | PMID
ALAD_L: L-alanine dehydrogenase | L-alanine + H2O + NAD+ → H+ + NADH + Ammonium + Pyruvate | cytosol | 1.4.1.1 | 765101.3.91.peg or 765101.3.585.peg | -
ALAD_R: Alanine dehydrogenase (EC 1.4.1.1) | L-alanine + H2O + NAD+ ⇌ H+ + NADH + Ammonium + Pyruvate | cytosol | 1.4.1.1 | - | -
ALAR: Alanine Racemase | L-alanine ⇌ D-alanine | cytosol | 5.1.1.1 | 765101.3.103.peg | -
ALAALA: D-alanine--D-alanine ligase (EC 6.3.2.4) | 2 D-alanine + ATP → ADP + D-Alanyl-D-alanine + H+ + phosphate | cytosol | 6.3.2.4 | - | -
NACASPAH: N-Acetyl-L-Aspartate Amidohydrolase | N-acetyl-L-aspartate(2-) + H2O → Acetate + L-aspartate | cytosol | 3.5.1.15 | HMPREF9599_RS02205 or WP_002513724.1 | -
ARGSS: Argininosuccinate Synthase | L-aspartate + ATP + L-citrulline → AMP + N(omega)-(L-Arginino)succinate + H+ + Diphosphate | cytosol | 6.3.4.5 | 765101.3.24_23.peg | -
ARGSL: Argininosuccinate Lyase | N(omega)-(L-Arginino)succinate ⇌ L-arginine + Fumarate | cytosol | 4.3.2.1 | 765101.3.1493_26.peg or 765101.3.2315_25.peg | -
ASNS1: Asparagine Synthase (Glutamine-Hydrolysing) | L-aspartate + ATP + L-glutamine + H2O → AMP + L-asparagine + L-glutamate + H+ + Diphosphate | cytosol | 6.3.5.4 | - | -
HAGAT: L-Asparagine:hydroxylamine gamma-aspartyltransferase | L-asparagine + H+ + Hydroxylamine ⇌ L-Aspartylhydroxamate + Ammonium | cytosol | - | WP_002514986.1 or WP_032496544.1 | -
r0127: L-Asparagine Amidohydrolase / Cyanoamino Acid Metabolism / Nitrogen Metabolism Ec:3.5.1.1 Ec:3.5.1.38 | L-asparagine + H2O → L-aspartate + Ammonium | cytosol | 3.5.1.38 | 765101.3.568_16.peg | -
ASPT: L-aspartase | L-aspartate → Fumarate + Ammonium | cytosol | 4.3.1.1 | HMPREF9599_RS09275 or WP_023033825.1 | -